# Biotin metabolism - Zymomonas mobilis subsp. mobilis NCIMB 11163
KEGG pathway zmn00780
Organism: Zymomonas mobilis subsp. mobilis NCIMB 11163 (Prokaryotes > Bacteria > Alphaproteobacteria > Zymomonas)
Projected from a reference pathway through KEGG orthologs, so not all of it need apply to this organism.
Class: Metabolism > Metabolism of cofactors and vitamins

Biotin (vitamin H or vitamin B7) is the essential cofactor of biotin-dependent carboxylases, such as pyruvate carboxylase and acetyl-CoA carboxylase. Mammals cannot synthesize biotin, while in bacteria, fungi, and plants it is synthesized from pimelate thioester through different pathways. In E. coli and many organisms, pimelate thioester is derived from malonyl-ACP. The pathway starts with the methylation to malonyl-ACP methyl ester, followed by the fatty acid chain elongation cycle to form pimeloyl-ACP methyl ester, which is then demethylated to form pimeloyl-ACP. Pimeloyl-ACP is converted to biotin through the final four steps in the biotin bicyclic ring assembly, which are conserved among biotin-producing organisms. In B. subtilis, biotin is derived from pimeloyl-ACP formed by oxidative cleavage of long-chain acyl-ACPs. Some bacteria synthesize biotin from pimeloyl-CoA derived from pimelate. Biotin is covalently attached to biotin-dependent carboxylase by biotin protein ligase, also known as holocarboxylase synthase in mammals, to form an active holocarboxylase. After degradation of the biotinylated carboxylase into biocytin, it is further degraded by biotinidase to release free biotin, which is recycled in holocarboxylase synthesis. Biotin is catabolized by beta-oxidation of the valeric acid side chain or oxidation of sulfur in the heterocyclic ring.

## Pimeloyl-ACP biosynthesis, BioC-BioH pathway, malonyl-ACP => pimeloyl-ACP (module M00572, complete in this genome)
1. Malonyl-[acyl-carrier protein] => Malonyl-[acp] methyl ester. S-Adenosyl-L-methionine + Malonyl-[acyl-carrier protein] <=> S-Adenosyl-L-homocysteine + Malonyl-[acp] methyl ester (R09543, EC 2.1.1.197). Catalysed by malonyl-CoA O-methyltransferase: Za10_1228.
2. Malonyl-[acp] methyl ester => 3-Ketoglutaryl-[acp] methyl ester. Malonyl-[acp] methyl ester + Malonyl-[acyl-carrier protein] <=> 3-Ketoglutaryl-[acp] methyl ester + CO2 + Acyl-carrier protein (R10115, EC 2.3.1.179). Catalysed by 3-oxoacyl-[acyl-carrier-protein] synthase II: Za10_0063.
3. 3-Ketoglutaryl-[acp] methyl ester => 3-Hydroxyglutaryl-[acp] methyl ester. 3-Ketoglutaryl-[acp] methyl ester + NADPH + H+ <=> 3-Hydroxyglutaryl-[acp] methyl ester + NADP+ (R10116, EC 1.1.1.100). Catalysed by 3-oxoacyl-[acyl-carrier protein] reductase: Za10_0111, Za10_1883.
4. 3-Hydroxyglutaryl-[acp] methyl ester => Enoylglutaryl-[acp] methyl ester. 3-Hydroxyglutaryl-[acp] methyl ester <=> Enoylglutaryl-[acp] methyl ester + H2O (R10117, EC 4.2.1.59). Catalysed by 3-hydroxyacyl-[acyl-carrier-protein] dehydratase: Za10_0180.
5. Enoylglutaryl-[acp] methyl ester => Glutaryl-[acp] methyl ester. Enoylglutaryl-[acp] methyl ester + NADPH + H+ <=> Glutaryl-[acp] methyl ester + NADP+ (R10118, EC 1.3.1.10). Catalysed by enoyl-[acyl-carrier protein] reductase I: Za10_1527.
6. Glutaryl-[acp] methyl ester => 3-Ketopimeloyl-[acp] methyl ester. Glutaryl-[acp] methyl ester + Malonyl-[acyl-carrier protein] <=> 3-Ketopimeloyl-[acp] methyl ester + CO2 + Acyl-carrier protein (R10119, EC 2.3.1.179). Catalysed by 3-oxoacyl-[acyl-carrier-protein] synthase II: Za10_0063.
7. 3-Ketopimeloyl-[acp] methyl ester => 3-Hydroxypimeloyl-[acp] methyl ester. 3-Ketopimeloyl-[acp] methyl ester + NADPH + H+ <=> 3-Hydroxypimeloyl-[acp] methyl ester + NADP+ (R10120, EC 1.1.1.100). Catalysed by 3-oxoacyl-[acyl-carrier protein] reductase: Za10_0111, Za10_1883.
8. 3-Hydroxypimeloyl-[acp] methyl ester => Enoylpimeloyl-[acp] methyl ester. 3-Hydroxypimeloyl-[acp] methyl ester <=> Enoylpimeloyl-[acp] methyl ester + H2O (R10121, EC 4.2.1.59). Catalysed by 3-hydroxyacyl-[acyl-carrier-protein] dehydratase: Za10_0180.
9. Enoylpimeloyl-[acp] methyl ester => Pimeloyl-[acyl-carrier protein] methyl ester. Enoylpimeloyl-[acp] methyl ester + NADPH + H+ <=> Pimeloyl-[acyl-carrier protein] methyl ester + NADP+ (R10122, EC 1.3.1.10). Catalysed by enoyl-[acyl-carrier protein] reductase I: Za10_1527.
10. Pimeloyl-[acyl-carrier protein] methyl ester => Pimeloyl-[acyl-carrier protein]. Pimeloyl-[acyl-carrier protein] methyl ester + H2O <=> Pimeloyl-[acyl-carrier protein] + Methanol (R09725, EC 3.1.1.85). Catalysed by pimeloyl-[acyl-carrier protein] methyl ester esterase: Za10_1227.

## Biotin biosynthesis, pimeloyl-ACP/CoA => biotin (module M00123, complete in this genome)
1. Pimeloyl-[acyl-carrier protein] => 8-Amino-7-oxononanoate. Pimeloyl-[acyl-carrier protein] + L-Alanine <=> 8-Amino-7-oxononanoate + Acyl-carrier protein + CO2 (R10124, EC 2.3.1.47). Catalysed by 8-amino-7-oxononanoate synthase: Za10_0070, Za10_1226.
2. New starting compound: Pimeloyl-CoA => 8-Amino-7-oxononanoate. Pimeloyl-CoA + L-Alanine <=> 8-Amino-7-oxononanoate + CoA + CO2 (R03210, EC 2.3.1.47). Catalysed by 8-amino-7-oxononanoate synthase: Za10_0070, Za10_1226.
3. 8-Amino-7-oxononanoate => 7,8-Diaminononanoate. S-Adenosyl-L-methionine + 8-Amino-7-oxononanoate <=> S-Adenosyl-4-methylthio-2-oxobutanoate + 7,8-Diaminononanoate (R03231, EC 2.6.1.62). Catalysed by adenosylmethionine---8-amino-7-oxononanoate aminotransferase: Za10_1225.
4. 7,8-Diaminononanoate => Dethiobiotin. ATP + 7,8-Diaminononanoate + CO2 <=> ADP + Orthophosphate + Dethiobiotin (R03182, EC 6.3.3.3). Catalysed by dethiobiotin synthetase: Za10_1228.
5. Dethiobiotin => Biotin. Dethiobiotin + Sulfur donor + 2 S-Adenosyl-L-methionine + 2 e- + 2 H+ <=> Biotin + 2 L-Methionine + 2 5'-Deoxyadenosine (R01078, EC 2.8.1.6). Catalysed by biotin synthase: Za10_1102.

## Further reactions
- 8-Amino-7-(carboxyamino)nonanoate => Dethiobiotin. 8-Amino-7-(carboxyamino)nonanoate + ATP <=> Dethiobiotin + ADP + Orthophosphate (R12934, EC 6.3.3.3). Catalysed by dethiobiotin synthetase: Za10_1228.
- Biotin => Biotinyl-5'-AMP. ATP + Biotin <=> Diphosphate + Biotinyl-5'-AMP (R01074, EC 6.3.4.15). Catalysed by BirA family transcriptional regulator, biotin operon repressor / biotin---[acetyl-CoA-carboxylase] ligase: Za10_1272.
- Biotinyl-5'-AMP => Holo-[carboxylase]. Biotinyl-5'-AMP + Apo-[carboxylase] <=> AMP + Holo-[carboxylase] (R05145, EC 6.3.4.15). Catalysed by BirA family transcriptional regulator, biotin operon repressor / biotin---[acetyl-CoA-carboxylase] ligase: Za10_1272.

## Modules complete in this genome
- Biotin biosynthesis, pimeloyl-ACP/CoA => biotin (M00123)
- Pimeloyl-ACP biosynthesis, BioC-BioH pathway, malonyl-ACP => pimeloyl-ACP (M00572)
